MetaCyc:L-aspartate degradation I in an organism or community that the file does not name
Subsystem of Model Exported from COBRA Toolbox (emilpaulitz/PCM), a genome-scale metabolic model of an organism or community that the file does not name. It holds 4 reactions and 2 genes.

- alpha-Ketoglutarate, 2-Oxoglutarate + Aspartate + 0.0205439 prot_G00609 -> Glutamate + Oxaloacetate in the chloroplast. L-Aspartate:2-oxoglutarate aminotransferase (EC 2.6.1.1), encoded by ATAre_1_2G21560.
- Glutamate + Oxaloacetate + 0.0205439 prot_G00609 -> alpha-Ketoglutarate, 2-Oxoglutarate + Aspartate in the chloroplast. L-Aspartate:2-oxoglutarate aminotransferase (reversible) (EC 2.6.1.1), encoded by ATAre_1_2G21560.
- alpha-Ketoglutarate, 2-Oxoglutarate + Aspartate + 0.0206064 prot_G01147 -> Glutamate + Oxaloacetate in the chloroplast. L-Aspartate:2-oxoglutarate aminotransferase (EC 2.6.1.1), encoded by ATAre_1_4G38550.
- Glutamate + Oxaloacetate + 0.0206064 prot_G01147 -> alpha-Ketoglutarate, 2-Oxoglutarate + Aspartate in the chloroplast. L-Aspartate:2-oxoglutarate aminotransferase (reversible) (EC 2.6.1.1), encoded by ATAre_1_4G38550.

Genes: ATAre_1_2G21560, ATAre_1_4G38550